S1SBMLmodel (MolecularBioinformatics/NAD-GSMM): Fatty acid elongation in mitochondria
Organism: Homo sapiens
7 reactions and 2 genes.

- (S)-3-Hydroxyhexadecanoyl-CoA + H + NADPH → NADP + Palmitoyl-CoA in the unknownCompartment2. MECR16C MitoCore trans-Hexadec-2-enoyl-CoA + NADPH + H+ --> Palmitoyl-CoA + NADP+ (EC 1.3.1.38), encoded by MECR.
- H2O + Palmitoyl-CoA → CoA + Hexadecanoic acid in the unknownCompartment2. ACOT2 MitoCore Palmitoyl-CoA + H2O --> CoA + Hexadecanoic acid (EC 3.1.2.2), encoded by ACOT2.
- trans-Tetradec-2-enoyl-CoA + H + NADPH → NADP + Tetradecanoyl-CoA in the unknownCompartment2. MECR14C MitoCore trans-Tetradec-2-enoyl-CoA + NADPH + H+ --> Tetradecanoyl-CoA + NADP+ (EC 1.3.1.38), encoded by MECR.
- 2-trans-Dodecenoyl-CoA + H + NADPH → Lauroyl-CoA + NADP in the unknownCompartment2. r0638 Lauroyl-CoA + NADP+ --> 2-trans-Dodecenoyl-CoA + NADPH + H+ (EC 1.3.1.38), encoded by MECR.
- trans-Dec-2-enoyl-CoA + H + NADPH → Decanoyl-CoA + NADP in the unknownCompartment2. r0735 Decanoyl-CoA + NADP+ --> trans-Dec-2-enoyl-CoA + NADPH + H+ (EC 1.3.1.38), encoded by MECR.
- H + trans-Oct-2-enoyl-CoA + NADPH → NADP + Octanoyl-CoA in the unknownCompartment2. r0633 Octanoyl-CoA + NADP+ --> trans-Oct-2-enoyl-CoA + NADPH + H+ (EC 1.3.1.38), encoded by MECR.
- H + trans-Hex-2-enoyl-CoA + NADPH → Hexanoyl-CoA + NADP in the unknownCompartment2. r0791 trans-Hex-2-enoyl-CoA + NADPH + H+ --> Hexanoyl-CoA + NADP+ (EC 1.3.1.38), encoded by MECR.

Genes: ACOT2, MECR